Pathway: Vitamin B6 metabolism - Acinetobacter sp. WCHAc010052
KEGG pathway acwc00750
Organism: Acinetobacter sp. WCHAc010052 (Prokaryotes > Bacteria > other Gammaproteobacteria > Acinetobacter)
Projected from a reference pathway through KEGG orthologs, so not all of it need apply to this organism.
Only part of this genome's gene assignments is listed here.
Class: Metabolism > Metabolism of cofactors and vitamins

Reactions:
2-Oxo-3-hydroxy-4-phosphobutanoate <=> O-Phospho-4-hydroxy-L-threonine. O-Phospho-4-hydroxy-L-threonine + 2-Oxoglutarate <=> 2-Oxo-3-hydroxy-4-phosphobutanoate + L-Glutamate (R05085, EC 2.6.1.52). Catalysed by phosphoserine aminotransferase: CDG61_06160.
O-Phospho-4-hydroxy-L-threonine => 2-Amino-3-oxo-4-phosphonooxybutyrate. O-Phospho-4-hydroxy-L-threonine + NAD+ <=> 2-Amino-3-oxo-4-phosphonooxybutyrate + NADH + H+ (R05681, EC 1.1.1.262). Catalysed by 4-hydroxythreonine-4-phosphate dehydrogenase: pdxA (CDG61_03715).
2-Amino-3-oxo-4-phosphonooxybutyrate => 3-Amino-2-oxopropyl phosphate. 2-Amino-3-oxo-4-phosphonooxybutyrate <=> 3-Amino-2-oxopropyl phosphate + CO2 (R07406, EC 1.1.1.262). Catalysed by 4-hydroxythreonine-4-phosphate dehydrogenase: pdxA.
